Peptostreptococcaceae_MAG_01__testmultiplegenomes_RAST_fbamodel_SEED_model (TheMEMOLab/SalmonMicrobialGenomeAtlas_SMGA): Reactions with no subsystem (part 2 of 2)
Organism: an organism or community that the file does not name
160 reactions and 126 genes.

- H2O + 1,6-anhydrous-N-Acetylmuramyl-tripeptide <=> L-alanine-D-glutamate-meso-2,6-diaminoheptanedioate + 1,6-anhydrous-N-Acetylmuramate in the cytosol_0. anhydrous-N-Acetylmuramyl-tripeptide amidase, encoded by Peptostreptococcaceae_MAG_01__testmultiplegenomes.RAST.CDS.473 or Peptostreptococcaceae_MAG_01__testmultiplegenomes.RAST.CDS.18 or Peptostreptococcaceae_MAG_01__testmultiplegenomes.RAST.CDS.698 or Peptostreptococcaceae_MAG_01__testmultiplegenomes.RAST.CDS.987 or Peptostreptococcaceae_MAG_01__testmultiplegenomes.RAST.CDS.1921 or Peptostreptococcaceae_MAG_01__testmultiplegenomes.RAST.CDS.2108 or Peptostreptococcaceae_MAG_01__testmultiplegenomes.RAST.CDS.932 or Peptostreptococcaceae_MAG_01__testmultiplegenomes.RAST.CDS.1546 or Peptostreptococcaceae_MAG_01__testmultiplegenomes.RAST.CDS.518 or Peptostreptococcaceae_MAG_01__testmultiplegenomes.RAST.CDS.34 or Peptostreptococcaceae_MAG_01__testmultiplegenomes.RAST.CDS.63.
- H2O + 1,6-anhydrous-N-Acetylmuramyl-tetrapeptide <=> L-alanine-D-glutamate-meso-2,6-diaminoheptanedioate-D-alanine + 1,6-anhydrous-N-Acetylmuramate in the cytosol_0. anhydrous-N-Acetylmuramyl-tetrapeptide amidase, encoded by Peptostreptococcaceae_MAG_01__testmultiplegenomes.RAST.CDS.698 or Peptostreptococcaceae_MAG_01__testmultiplegenomes.RAST.CDS.987 or Peptostreptococcaceae_MAG_01__testmultiplegenomes.RAST.CDS.18 or Peptostreptococcaceae_MAG_01__testmultiplegenomes.RAST.CDS.473 or Peptostreptococcaceae_MAG_01__testmultiplegenomes.RAST.CDS.2108 or Peptostreptococcaceae_MAG_01__testmultiplegenomes.RAST.CDS.1921 or Peptostreptococcaceae_MAG_01__testmultiplegenomes.RAST.CDS.932 or Peptostreptococcaceae_MAG_01__testmultiplegenomes.RAST.CDS.1546 or Peptostreptococcaceae_MAG_01__testmultiplegenomes.RAST.CDS.518 or Peptostreptococcaceae_MAG_01__testmultiplegenomes.RAST.CDS.34 or Peptostreptococcaceae_MAG_01__testmultiplegenomes.RAST.CDS.63.
- ATP + 1,2-Diisohexadecanoyl-sn-glycerol => ADP + 1,2-diisohexadecanoyl-sn-glycerol 3-phosphate in the cytosol_0. isohexadecanoyl-Diacylglycerol kinase (EC 2.7.1.107), encoded by Peptostreptococcaceae_MAG_01__testmultiplegenomes.RAST.CDS.1509.
- CTP + 1,2-diisohexadecanoyl-sn-glycerol 3-phosphate => PPi + H+ + CDP-1,2-diisohexadecanoylglycerol in the cytosol_0. isohexadecanoyl-phosphatidate cytidylyltransferase (EC 2.7.7.41), encoded by Peptostreptococcaceae_MAG_01__testmultiplegenomes.RAST.CDS.394.
- Glycerol-3-phosphate + CDP-1,2-diisohexadecanoylglycerol <=> CMP + Diisohexadecanoylphosphatidylglycerophosphate in the cytosol_0. isohexadecanoyl-CDPdiacylglycerol:sn-glycerol-3-phosphate 3-phosphatidyltransferase (EC 2.7.8.5), encoded by Peptostreptococcaceae_MAG_01__testmultiplegenomes.RAST.CDS.1268.
- ATP + 1,2-Diacyl-sn-glycerol dioctadecanoyl => ADP + 1,2-dioctadecanoyl-sn-glycerol 3-phosphate in the cytosol_0. diacylglycerol kinase (n-C18:0) (EC 2.7.1.107), encoded by Peptostreptococcaceae_MAG_01__testmultiplegenomes.RAST.CDS.1509.
- CTP + 1,2-dioctadecanoyl-sn-glycerol 3-phosphate => PPi + H+ + CDP-1,2-dioctadecanoylglycerol in the cytosol_0. CDP-diacylglycerol synthetase (n-C18:0) (EC 2.7.7.41), encoded by Peptostreptococcaceae_MAG_01__testmultiplegenomes.RAST.CDS.394.
- Glycerol-3-phosphate + CDP-1,2-dioctadecanoylglycerol <=> CMP + Phosphatidylglycerophosphate dioctadecanoyl in the cytosol_0. Phosphatidylglycerol synthase (n-C18:0) (EC 2.7.8.5), encoded by Peptostreptococcaceae_MAG_01__testmultiplegenomes.RAST.CDS.1268.
- H2O + Phosphatidylglycerophosphate dioctadecanoyl => Phosphate + H+ + Phosphatidylglycerol dioctadecanoyl in the cytosol_0. phosphatidylglycerol phosphate phosphatase (n-C18:0) (EC 3.1.3.27), encoded by unknown gene.
- 2 Phosphatidylglycerol dioctadecanoyl => Stearoylcardiolipin (B. subtilis) + Glycerol in the cytosol_0. stearoyl-cardiolipin synthase, encoded by unknown gene.
- CDP-1,2-dioctadecanoylglycerol + L-Serine => CMP + phosphatidylserine dioctadecanoyl + 2 H+ in the cytosol_0. Phosphatidylserine syntase (n-C18:0) (EC 2.7.8.8), encoded by unknown gene.
- phosphatidylserine dioctadecanoyl + 2 H+ => phosphatidylethanolamine dioctadecanoyl + CO2 in the cytosol_0. Phosphatidylserine decarboxylase (n-C18:0) (EC 4.1.1.65), encoded by unknown gene.
- NADH + H2O2 + H+ => 2 H2O + NAD in the cytosol_0. NADH:hydrogen-peroxide oxidoreductase (EC 1.11.1.1), encoded by Peptostreptococcaceae_MAG_01__testmultiplegenomes.RAST.CDS.1476.
- UDP-glucose + 1,2-Diisoheptadecanoyl-sn-glycerol <=> UDP + Monoglucosyl-1,2 diisoheptadecanoylglycerol in the cytosol_0. isoheptadecanoyl-UDP-glucosyltransferase (monoglucosyl), encoded by Peptostreptococcaceae_MAG_01__testmultiplegenomes.RAST.CDS.761.
- UDP-glucose + Monoglucosyl-1,2 diisoheptadecanoylglycerol <=> UDP + Diglucosyl-1,2 diisoheptadecanoylglycerol in the cytosol_0. isoheptadecanoyl-UDP-glucosyltransferase (diglucosyl), encoded by Peptostreptococcaceae_MAG_01__testmultiplegenomes.RAST.CDS.761.
- ATP + 1,2-Diisoheptadecanoyl-sn-glycerol <=> ADP + 1,2-diisoheptadecanoyl-sn-glycerol 3-phosphate in the cytosol_0. isoheptadecanoyl-Diacylglycerol kinase (EC 2.7.1.107), encoded by Peptostreptococcaceae_MAG_01__testmultiplegenomes.RAST.CDS.1509.
- CTP + 1,2-diisoheptadecanoyl-sn-glycerol 3-phosphate => PPi + H+ + CDP-1,2-diisoheptadecanoylglycerol in the cytosol_0. isoheptadecanoyl-phosphatidate cytidylyltransferase (EC 2.7.7.41), encoded by Peptostreptococcaceae_MAG_01__testmultiplegenomes.RAST.CDS.394.
- Glycerol-3-phosphate + CDP-1,2-diisoheptadecanoylglycerol <=> CMP + Diisoheptadecanoylphosphatidylglycerophosphate in the cytosol_0. isoheptadecanoyl-CDPdiacylglycerol:sn-glycerol-3-phosphate 3-phosphatidyltransferase (EC 2.7.8.5), encoded by Peptostreptococcaceae_MAG_01__testmultiplegenomes.RAST.CDS.1268.
- R-3-Hydroxyoctadecanoyl-acyl-carrierprotein- <=> H2O + trans-octadec-2-enoyl-[acyl-carrier protein] in the cytosol_0. 3-hydroxyacyl-[acyl-carrier-protein] dehydratase (n-C18:0) (EC 4.2.1.61), encoded by Peptostreptococcaceae_MAG_01__testmultiplegenomes.RAST.CDS.164.
- NADH + H+ + trans-octadec-2-enoyl-[acyl-carrier protein] <=> NAD + Octadecanoyl-ACP in the cytosol_0. enoyl-[acyl-carrier-protein] reductase (NADH) (n-C18:0) (EC 1.3.1.9), encoded by Peptostreptococcaceae_MAG_01__testmultiplegenomes.RAST.CDS.1377.
- 45 UDPglucuronate + 45 UDP-N-acetyl-D-galactosamine <=> 45 UDP + 45 UMP + teichuronic acid (GlcA + GalNac, 45 repeating unit) in the cytosol_0. teichuronic acid (n=45), unlinked, GalNAc-GlcA repeated, encoded by Peptostreptococcaceae_MAG_01__testmultiplegenomes.RAST.CDS.1368.
- 10-methyl-3-hydroxy-dodecanoyl-ACP <=> H2O + 10-methyl-trans-dodec-2-enoyl-ACP in the cytosol_0. 10-methyl-3-hydroxy-dodecanoyl-ACP hydro-lyase (EC 4.2.1.0), encoded by Peptostreptococcaceae_MAG_01__testmultiplegenomes.RAST.CDS.164.
- hexadecanoyl-acp + Malonyl-acyl-carrierprotein- => CO2 + ACP + 3-Oxooctodecanoyl-ACP in the cytosol_0. 3-Oxooctodecanoyl-ACP:malonyl-[acyl-carrier-protein] C-acyltransferase (decarboxylating) (EC 2.3.1.0), encoded by Peptostreptococcaceae_MAG_01__testmultiplegenomes.RAST.CDS.165.
- H2O + 5-Hydroxyisourate => CO2 + H+ + (R)-Allantoin in the cytosol_0. rxn04132, encoded by unknown gene.
- ATP + 1,2-Dianteisopentadecanoyl-sn-glycerol <=> ADP + 1,2-dianteisopentadecanoyl-sn-glycerol 3-phosphate in the cytosol_0. anteisopentadecanoyl-Diacylglycerol kinase (EC 2.7.1.107), encoded by Peptostreptococcaceae_MAG_01__testmultiplegenomes.RAST.CDS.1509.
- CTP + 1,2-dianteisopentadecanoyl-sn-glycerol 3-phosphate => PPi + H+ + CDP-1,2-dianteisopentadecanoylglycerol in the cytosol_0. anteisopentadecanoyl-phosphatidate cytidylyltransferase (EC 2.7.7.41), encoded by Peptostreptococcaceae_MAG_01__testmultiplegenomes.RAST.CDS.394.
- Glycerol-3-phosphate + CDP-1,2-dianteisopentadecanoylglycerol <=> CMP + Dianteisopentadecanoylphosphatidylglycerophosphate in the cytosol_0. anteisopentadecanoyl-CDPdiacylglycerol:sn-glycerol-3-phosphate 3-phosphatidyltransferase (EC 2.7.8.5), encoded by Peptostreptococcaceae_MAG_01__testmultiplegenomes.RAST.CDS.1268.
- D-mannose-6-phosphate <=> D-fructose-6-phosphate in the cytosol_0. D mannose 6 phosphate aldose ketose isomerase (EC 5.3.1.8), encoded by Peptostreptococcaceae_MAG_01__testmultiplegenomes.RAST.CDS.1229.
- 3-Hydroxyoctodecanoyl-ACP <=> H2O + trans-Octodec-2-enoyl-ACP in the cytosol_0. trans-Octodec-2-enoyl-ACP hydro-lyase (EC 4.2.1.0), encoded by Peptostreptococcaceae_MAG_01__testmultiplegenomes.RAST.CDS.164.
- Isopentenyldiphosphate + pendp => PPi + H+ + all-trans-Hexaprenyl diphosphate in the cytosol_0. PPTT (EC 2.5.1.-, 2.5.1.33), encoded by Peptostreptococcaceae_MAG_01__testmultiplegenomes.RAST.CDS.292.
- Isopentenyldiphosphate + all-trans-Hexaprenyl diphosphate => PPi + H+ + all-trans-Heptaprenyl diphosphate in the cytosol_0. trans-hexaprenyltranstransferase (EC 2.5.1.-, 2.5.1.30), encoded by Peptostreptococcaceae_MAG_01__testmultiplegenomes.RAST.CDS.292.
- Isopentenyldiphosphate + all-trans-Heptaprenyl diphosphate => PPi + Farnesylfarnesylgeraniol + H+ in the cytosol_0. rxn12008 (EC 2.5.1.-), encoded by unknown gene.
- UDP-glucose + 1,2-Diisohexadecanoyl-sn-glycerol <=> UDP + Monoglucosyl-1,2 diisohexadecanoylglycerol in the cytosol_0. isohexadecanoyl-UDP-glucosyltransferase (monoglucosyl), encoded by Peptostreptococcaceae_MAG_01__testmultiplegenomes.RAST.CDS.761.
- UDP-glucose + Monoglucosyl-1,2 diisohexadecanoylglycerol <=> UDP + Diglucosyl-1,2 diisohexadecanoylglycerol in the cytosol_0. isohexadecanoyl-UDP-glucosyltransferase (diglucosyl), encoded by Peptostreptococcaceae_MAG_01__testmultiplegenomes.RAST.CDS.761.
- 4-methyl-3-hydroxy-hexanoyl-ACP <=> H2O + 4-methyl-trans-hex-2-enoyl-ACP in the cytosol_0. 4-methyl-3-hydroxy-hexanoyl-ACP hydro-lyase (EC 4.2.1.0), encoded by Peptostreptococcaceae_MAG_01__testmultiplegenomes.RAST.CDS.164.
- UDP-glucose + 1,2-Diacyl-sn-glycerol dihexadecanoyl <=> UDP + Monoglucosyl-1,2 dipalmitoylglycerol in the cytosol_0. palmitoyl-UDP-glucosyltransferase (monoglucosyl), encoded by Peptostreptococcaceae_MAG_01__testmultiplegenomes.RAST.CDS.761.
- UDP-glucose + Monoglucosyl-1,2 dipalmitoylglycerol <=> UDP + Diglucosyl-1,2 dipalmitoylglycerol in the cytosol_0. palmitoyl-UDP-glucosyltransferase (diglucosyl), encoded by Peptostreptococcaceae_MAG_01__testmultiplegenomes.RAST.CDS.761.
- ATP + 1,2-Diacyl-sn-glycerol didodecanoyl => ADP + 1,2-didodecanoyl-sn-glycerol 3-phosphate in the cytosol_0. diacylglycerol kinase (n-C12:0) (EC 2.7.1.107), encoded by Peptostreptococcaceae_MAG_01__testmultiplegenomes.RAST.CDS.1509.
- CTP + 1,2-didodecanoyl-sn-glycerol 3-phosphate => PPi + H+ + CDP-1,2-didodecanoylglycerol in the cytosol_0. CDP-diacylglycerol synthetase (n-C12:0) (EC 2.7.7.41), encoded by Peptostreptococcaceae_MAG_01__testmultiplegenomes.RAST.CDS.394.
- Glycerol-3-phosphate + CDP-1,2-didodecanoylglycerol <=> CMP + Phosphatidylglycerophosphate didodecanoyl in the cytosol_0. Phosphatidylglycerol synthase (n-C12:0) (EC 2.7.8.5), encoded by Peptostreptococcaceae_MAG_01__testmultiplegenomes.RAST.CDS.1268.
- H2O + 5-Hydroxyisourate => CO2 + H+ + Allantoin in the cytosol_0. rxn04133, encoded by unknown gene.
- UDP-glucose + 1,2-Diisopentadecanoyl-sn-glycerol <=> UDP + Monoglucosyl-1,2 diisopentadecanoylglycerol in the cytosol_0. isopentadecanoyl-UDP-glucosyltransferase (monoglucosyl), encoded by Peptostreptococcaceae_MAG_01__testmultiplegenomes.RAST.CDS.761.
- UDP-glucose + Monoglucosyl-1,2 diisopentadecanoylglycerol <=> UDP + Diglucosyl-1,2 diisopentadecanoylglycerol in the cytosol_0. isopentadecanoyl-UDP-glucosyltransferase (diglucosyl), encoded by Peptostreptococcaceae_MAG_01__testmultiplegenomes.RAST.CDS.761.
- (R)-3-hydroxy-cis-myristol-7-eoyl-[acyl-carrier protein] <=> H2O + trans-3-cis-7-myristoleoyl-[acyl-carrier protein] in the cytosol_0. 3-hydroxyacyl-[acyl-carrier-protein] dehydratase (n-C14:1) (EC 4.2.1.61), encoded by Peptostreptococcaceae_MAG_01__testmultiplegenomes.RAST.CDS.164.
- UDP-glucose + 1,2-Diacyl-sn-glycerol ditetradecanoyl <=> UDP + Monoglucosyl-1,2 dimyristoylglycerol in the cytosol_0. myristoyl-UDP-glucosyltransferase (monoglucosyl), encoded by Peptostreptococcaceae_MAG_01__testmultiplegenomes.RAST.CDS.761.
- UDP-glucose + Monoglucosyl-1,2 dimyristoylglycerol <=> UDP + Diglucosyl-1,2 dimyristoylglycerol in the cytosol_0. myristoyl-UDP-glucosyltransferase (diglucosyl), encoded by Peptostreptococcaceae_MAG_01__testmultiplegenomes.RAST.CDS.761.
- H2O + NAD + AIR <=> NADH + 2 Formate + 4 H+ + 4-Amino-5-phosphomethyl-2-methylpyrimidine in the cytosol_0. 4-amino-2-methyl-5-phosphomethylpyrimidine synthetase, encoded by Peptostreptococcaceae_MAG_01__testmultiplegenomes.RAST.CDS.142.
- O2 + 2 Isobutyryl-CoA => 2 H2O + 2 Methacrylyl-CoA in the cytosol_0. 2-Methylpropanoyl-CoA:oxygen 2,3-oxidoreductase (EC 1.3.99.2), encoded by Peptostreptococcaceae_MAG_01__testmultiplegenomes.RAST.CDS.861.
- ATP + 1,2-Diisotetradecanoyl-sn-glycerol <=> ADP + 1,2-diisotetradecanoyl-sn-glycerol 3-phosphate in the cytosol_0. isotetradecanoyl-Diacylglycerol kinase (EC 2.7.1.107), encoded by Peptostreptococcaceae_MAG_01__testmultiplegenomes.RAST.CDS.1509.
- CTP + 1,2-diisotetradecanoyl-sn-glycerol 3-phosphate => PPi + H+ + CDP-1,2-diisotetradecanoylglycerol in the cytosol_0. isotetradecanoyl-phosphatidate cytidylyltransferase (EC 2.7.7.41), encoded by Peptostreptococcaceae_MAG_01__testmultiplegenomes.RAST.CDS.394.
- Glycerol-3-phosphate + CDP-1,2-diisotetradecanoylglycerol <=> CMP + Diisotetradecanoylphosphatidylglycerophosphate in the cytosol_0. isotetradecanoyl-CDPdiacylglycerol:sn-glycerol-3-phosphate 3-phosphatidyltransferase (EC 2.7.8.5), encoded by Peptostreptococcaceae_MAG_01__testmultiplegenomes.RAST.CDS.1268.
- H2O + TTP => PPi + 2 H+ + dTMP in the cytosol_0. Nucleoside triphosphate pyrophosphorylase (dttp) (EC 3.6.1.-), encoded by Peptostreptococcaceae_MAG_01__testmultiplegenomes.RAST.CDS.2123.
- ATP + 1,2-Diacyl-sn-glycerol ditetradecanoyl => ADP + 1,2-ditetradecanoyl-sn-glycerol 3-phosphate in the cytosol_0. diacylglycerol kinase (n-C14:0) (EC 2.7.1.107), encoded by Peptostreptococcaceae_MAG_01__testmultiplegenomes.RAST.CDS.1509.
- CTP + 1,2-ditetradecanoyl-sn-glycerol 3-phosphate => PPi + H+ + CDP-1,2-ditetradecanoylglycerol in the cytosol_0. CDP-diacylglycerol synthetase (n-C14:0) (EC 2.7.7.41), encoded by Peptostreptococcaceae_MAG_01__testmultiplegenomes.RAST.CDS.394.
- Glycerol-3-phosphate + CDP-1,2-ditetradecanoylglycerol <=> CMP + Phosphatidylglycerophosphate ditetradecanoyl in the cytosol_0. Phosphatidylglycerol synthase (n-C14:0) (EC 2.7.8.5), encoded by Peptostreptococcaceae_MAG_01__testmultiplegenomes.RAST.CDS.1268.
- 2-Oxobutyrate + 2-Hydroxyethyl-ThPP <=> TPP + 2-Aceto-2-hydroxybutanoate in the cytosol_0. (S)-2-Aceto-2-hydroxybutanoate pyruvate-lyase (carboxylating) (EC 2.2.1.6), encoded by Peptostreptococcaceae_MAG_01__testmultiplegenomes.RAST.CDS.1101.
- ATP + 1,2-Diacyl-sn-glycerol dihexadec-9-enoyl => ADP + 1,2-dihexadec-9-enoyl-sn-glycerol 3-phosphate in the cytosol_0. diacylglycerol kinase (n-C16:1) (EC 2.7.1.107), encoded by Peptostreptococcaceae_MAG_01__testmultiplegenomes.RAST.CDS.1509.
- CTP + 1,2-dihexadec-9-enoyl-sn-glycerol 3-phosphate => PPi + H+ + CDP-1,2-dihexadec-9-enoylglycerol in the cytosol_0. CDP-diacylglycerol synthetase (n-C16:1) (EC 2.7.7.41), encoded by Peptostreptococcaceae_MAG_01__testmultiplegenomes.RAST.CDS.394.
- Glycerol-3-phosphate + CDP-1,2-dihexadec-9-enoylglycerol <=> CMP + Phosphatidylglycerophosphate dihexadec-9-enoyl in the cytosol_0. Phosphatidylglycerol synthase (n-C16:1) (EC 2.7.8.5), encoded by Peptostreptococcaceae_MAG_01__testmultiplegenomes.RAST.CDS.1268.
- NH3 + Glyoxalate => H2O + Iminoglycine in the cytosol_0. RXN-13329, encoded by unknown gene.
- Enterobactin + fe3 => Fe-enterochlin in the extracellular_0. enterobactin Fe(III) binding (spontaneous), encoded by unknown gene.
- Triphosphate + AMP => ADP + PPi in the cytosol_0. adenylate kinase (Inorganic triphosphate), encoded by unknown gene.
- H+ + 2-Oxoglutarate + Isochorismate => SHCHC + CO2 + Pyruvate in the cytosol_0. menaquinone biosynthesis protein related (EC 2.5.1.64, 4.1.1.71, 4.1.3.-), encoded by unknown gene.
- Succinylbenzoyl-CoA => 1-4-Dihydroxy-2-naphthoate + CoA in the cytosol_0. O-Succinylbenzoyl-CoA 1,4-dihydroxy-2-naphthoate-lyase (EC 4.1.3.36), encoded by unknown gene.
- 2 2-Octaprenylphenol + O2 => 2 2-Octaprenyl-6-hydroxyphenol in the cytosol_0. 2-octaprenylphenol hydroxylase, encoded by unknown gene.
- S-Adenosyl-L-methionine + 2-Demethylmenaquinone 8 => H+ + Menaquinone 8 + S-Adenosyl-homocysteine in the cytosol_0. S-adenosylmethione:2-demethylmenaquinone methyltransferase, encoded by unknown gene.
- L-Lactate + Menaquinone 8 => Pyruvate + Menaquinol 8 in the cytosol_0. L-Lactate dehydrogenase (menaquinone) (EC 1.1.2.3), encoded by Peptostreptococcaceae_MAG_01__testmultiplegenomes.RAST.CDS.253.
- 2 H+ + NADPH + tetrahydrodipicolinate + NH3 => meso-2,6-Diaminopimelate + NADP in the cytosol_0. diaminopimelate dehydrogenase, encoded by unknown gene.
- 2-C-methyl-D-erythritol2-4-cyclodiphosphate + H+ + NADH => 1-Hydroxy-2-methyl-2-butenyl 4-diphosphate + NAD + H2O in the cytosol_0. 2C methyl D erythritol 2 4 cyclodiphosphate dehydratase, encoded by unknown gene.
- 2-Octaprenyl-6-methoxyphenol + O2 => 2-Octaprenyl-6-methoxy-1,4-benzoquinone + H2O in the cytosol_0. 2-octaprenyl-6-methoxyphenol hydroxylase, encoded by unknown gene.
- Adenosine 3-5-bisphosphate + H2O => AMP + Phosphate in the cytosol_0. Adenosine 3 5 bisphosphate 3 phosphohydrolase (EC 3.1.3.7), encoded by unknown gene.
- ATP + heptosyl-heptosyl-kdo2-lipidA => phospho-heptosyl-heptosyl-kdo2-lipidA + 4 H+ + ADP in the cytosol_0. LPS heptose kinase I (LPS core synthesis), encoded by unknown gene.
- phospho-heptosyl-heptosyl-kdo2-lipidA + ADP-L-glycero-D-manno-heptose => heptosyl-phospho-heptosyl-heptosyl-kdo2-lipidA + ADP in the cytosol_0. heptosyltransferase III (LPS core synthesis), encoded by unknown gene.
- ATP + heptosyl-phospho-heptosyl-heptosyl-kdo2-lipidA => phospho-heptosyl-phospho-heptosyl-heptosyl-kdo2-lipidA + H+ + ADP in the cytosol_0. LPS heptose kinase II (LPS core synthesis), encoded by unknown gene.
- CMP-KDO + phospho-heptosyl-phospho-heptosyl-heptosyl-kdo2-lipidA => H+ + kdo-phospho-heptosyl-phospho-heptosyl-heptosyl-kdo2-lipidA + CMP in the cytosol_0. 3-deoxy-D-manno-octulosonic acid transferase III (LPS core biosynthesis), encoded by unknown gene.
- kdo-phospho-heptosyl-phospho-heptosyl-heptosyl-kdo2-lipidA + dTDP-rhamnose + 4 H+ => inner core oligosaccharide lipid A + dTDP in the cytosol_0. rhamnosyltransferase I (LPS core biosynthesis), encoded by unknown gene.
- inner core oligosaccharide lipid A + UDP-glucose => UDP + glucosyl-inner core oligosaccharide lipid A + 4 H+ in the cytosol_0. glucosyltransferase I (LPS core synthesis), encoded by unknown gene.
- UDP-glucose + glucosyl-inner core oligosaccharide lipid A <=> UDP + galactosyl-glucosyl-inner core oligosaccharide lipid A in the cytosol_0. galactosyltransferase I (LPS core synthesis), encoded by Peptostreptococcaceae_MAG_01__testmultiplegenomes.RAST.CDS.264.
- galactosyl-glucosyl-inner core oligosaccharide lipid A + UDP-glucose => UDP + glucosyl-galactosyl-glucosyl-inner core oligosaccharide lipid A in the cytosol_0. glucosyltransferase II (LPS core synthesis), encoded by unknown gene.
- UDP-glucose + glucosyl-galactosyl-glucosyl-inner core oligosaccharide lipid A => UDP + glucosyl-glucosyl-galactosyl-glucosyl-inner core oligosaccharide lipid A in the cytosol_0. glucosyltransferase III (LPS core synthesis), encoded by unknown gene.
- glucosyl-glucosyl-galactosyl-glucosyl-inner core oligosaccharide lipid A + ADP-L-glycero-D-manno-heptose => ADP + core oligosaccharide lipid A in the cytosol_0. heptosyltransferase IV (LPS core synthesis), encoded by unknown gene.
- CO2 + Acetyl-CoA + H+ + Reducedferredoxin => CoA + Pyruvate + Oxidizedferredoxin in the cytosol_0. pyruvate ferredoxin oxidoreductase (EC 1.2.7.1), encoded by Peptostreptococcaceae_MAG_01__testmultiplegenomes.RAST.CDS.727.
- 2 H+ + 2 Reducedferredoxin <=> 2 Oxidizedferredoxin + H2 in the cytosol_0. hydrogen ferredoxin oxidoreductase (EC 1.12.7.2, 1.12.99.-), encoded by (Peptostreptococcaceae_MAG_01__testmultiplegenomes.RAST.CDS.1679 or Peptostreptococcaceae_MAG_01__testmultiplegenomes.RAST.CDS.1077) or Peptostreptococcaceae_MAG_01__testmultiplegenomes.RAST.CDS.336 or (Peptostreptococcaceae_MAG_01__testmultiplegenomes.RAST.CDS.1078 or Peptostreptococcaceae_MAG_01__testmultiplegenomes.RAST.CDS.1680) or (Peptostreptococcaceae_MAG_01__testmultiplegenomes.RAST.CDS.337 or Peptostreptococcaceae_MAG_01__testmultiplegenomes.RAST.CDS.1681) or (Peptostreptococcaceae_MAG_01__testmultiplegenomes.RAST.CDS.1693 or Peptostreptococcaceae_MAG_01__testmultiplegenomes.RAST.CDS.1246) or (Peptostreptococcaceae_MAG_01__testmultiplegenomes.RAST.CDS.1255 or Peptostreptococcaceae_MAG_01__testmultiplegenomes.RAST.CDS.1245).
- CoA + Indolepyruvate + Oxidizedferredoxin <=> CO2 + S-2-(Indol-3-yl)acetyl-CoA + Reducedferredoxin in the cytosol_0. 3 indol 3 ylpyruvate ferredoxin oxidoreductase decarboxylating CoA indole acetylating (EC 1.2.7.8), encoded by Peptostreptococcaceae_MAG_01__testmultiplegenomes.RAST.CDS.1438 or (Peptostreptococcaceae_MAG_01__testmultiplegenomes.RAST.CDS.1439 or Peptostreptococcaceae_MAG_01__testmultiplegenomes.RAST.CDS.1342).
- ATP + H2CO3 + Holo-[carboxylase] => ADP + Phosphate + H+ + Carboxybiotin-carboxyl-carrier protein in the cytosol_0. biotin-carboxyl-carrier-protein:carbon-dioxide ligase (ADP-forming) (EC 6.3.4.14), encoded by Peptostreptococcaceae_MAG_01__testmultiplegenomes.RAST.CDS.625 and Peptostreptococcaceae_MAG_01__testmultiplegenomes.RAST.CDS.624 and Peptostreptococcaceae_MAG_01__testmultiplegenomes.RAST.CDS.1841.
- Acetyl-CoA + Carboxybiotin-carboxyl-carrier protein => Malonyl-CoA + Holo-[carboxylase] in the cytosol_0. Acetyl-CoA:carbon-dioxide ligase (ADP-forming) (EC 6.4.1.2), encoded by Peptostreptococcaceae_MAG_01__testmultiplegenomes.RAST.CDS.11 and Peptostreptococcaceae_MAG_01__testmultiplegenomes.RAST.CDS.12.